One subsystem of SRR22360832_bin.9 (ParkinsonLab/Chicken_microbiome), a genome-scale metabolic model of an organism or community that the file does not name: 3 reactions.
The model file names no subsystems; reactions are grouped by the subsystem or pathway that their identifiers have in BiGG, VMH, KEGG or MetaCyc, so a group may be only a fragment of its pathway.

reaction | equation | compartment | EC | gene rule | PMID
7,8-dihydropteroate:L-glutamate ligase (ADP-forming) | ATP + L-Glutamate + Dihydropteroate -> Phosphate + H+ + ADP + Dihydrofolate | cytosol | 6.3.2.12 | - | -
Dihydroneopterin monophosphate dephosphorylase | Phosphate + Dihydroneopterin <-> H2O + Dihydroneopterin phosphate | cytosol | 3.6.1.- | - | -
Dihydroneopterin triphosphate pyrophosphatase | H2O + 7,8-Dihydroneopterin 3'-triphosphate -> PPi + H+ + Dihydroneopterin phosphate | cytosol | 3.6.1.-, 3.6.1.67 | - | -

Subsystem: Folate biosynthesis